# Cardiolipin Biosynthesis CL(20:4(5Z,8Z,11Z,14Z)/20:2(11Z,14Z)/14:0/18:1(9Z)) (SMP0713141)

Organism: Rattus norvegicus
Category: Metabolite Pathway / Metabolic
Propagated by homology from SMP0246982

## Summary
Cardiolipin (CL) is an important component of the inner mitochondrial membrane where it constitutes about 20% of the total lipid composition. It is essential for the optimal function of numerous enzymes that are involved in mitochondrial energy metabolism (Wikipedia). Cardiolipin biosynthesis occurs mainly in the mitochondria, but there also exists an alternative synthesis route for CDP-diacylglycerol that takes place in the endoplasmic reticulum. This second route may supplement this pathway. All membrane-localized enzymes are coloured dark green in the image. First, dihydroxyacetone phosphate (or glycerone phosphate) from glycolysis is used by the cytosolic enzyme glycerol-3-phosphate dehydrogenase [NAD(+)] to synthesize sn-glycerol 3-phosphate. Second, the mitochondrial outer membrane enzyme glycerol-3-phosphate acyltransferase esterifies an acyl-group to the sn-1 position of sn-glycerol 3-phosphate to form 1-acyl-sn-glycerol 3-phosphate (lysophosphatidic acid or LPA). Third, the enzyme 1-acyl-sn-glycerol-3-phosphate acyltransferase converts LPA into phosphatidic acid (PA or 1,2-diacyl-sn-glycerol 3-phosphate) by esterifying an acyl-group to the sn-2 position of the glycerol backbone. PA is then transferred to the inner mitochondrial membrane to continue cardiolipin synthesis. Fourth, magnesium-dependent phosphatidate cytidylyltransferase catalyzes the conversion of PA into CDP-diacylglycerol. Fifth, CDP-diacylglycerol--glycerol-3-phosphate 3-phosphatidyltransferase synthesizes phosphatidylglycerophosphate (PGP). Sixth, phosphatidylglycerophosphatase and protein-tyrosine phosphatase dephosphorylates PGP to form phosphatidylglycerol (PG). Last, cardiolipin synthase catalyzes the synthesis of cardiolipin by transferring a phosphatidyl group from a second CDP-diacylglycerol to PG. It requires a divalent metal cation cofactor.

## References
PMID 15057822, PMID 22673903, PMID 15489334, PMID 15632090